One subsystem of Skeletal Muscle ['T1(81446)'] (ACabbia/tissueModels-distance), a genome-scale metabolic model of an organism or community that the file does not name: 5 reactions and 4 genes.
The model file names no subsystems; reactions are grouped by the subsystem or pathway that their identifiers have in BiGG, VMH, KEGG or MetaCyc, so a group may be only a fragment of its pathway.

- ATP(4-) + D-glycerate → 2-phosphonato-D-glycerate(3-) + ADP(3-) + proton in the cytoplasm. glycerate kinase (EC 2.7.1.165, 2.7.1.31), no gene assigned.
- 3-phosphonato-D-glycerate(3-) + NAD(1-) → 3-phosphonatooxypyruvate(3-) + proton + NADH(2-) in the cytoplasm. phosphoglycerate dehydrogenase (EC 1.1.1.95), encoded by HGNC:8923.
- 3-phosphonatooxypyruvate(3-) + L-glutamate(1-) → 2-oxoglutarate(2-) + O-phospho-L-serine in the cytoplasm. phosphoserine transaminase (EC 2.6.1.52), encoded by HGNC:19129.
- water + O-phospho-L-serine → hydrogenphosphate + L-serine in the cytoplasm. phosphoserine phosphatase (L-serine) (EC 3.1.3.3), encoded by HGNC:9577.
- L-serine + (6S)-5,6,7,8-tetrahydrofolate(2-) ⇌ glycine + water + (6R)-5,10-methylenetetrahydrofolate(2-) in the cytoplasm. glycine hydroxymethyltransferase, reversible (EC 2.1.2.1), encoded by HGNC:10850.

Genes: HGNC:10850, HGNC:8923, HGNC:19129, HGNC:9577

Subsystem: Glycine and Serine Metabolism